AGORA2 Mycobacterium abscessus 3A 0731: Transport, extracellular
Organism: Mycobacterium abscessus 3A 0731
135 reactions and 99 genes.
Reactions are grouped by the subsystem they have in other AGORA2 strains.

1. 1,2 diacylglycerol transport (extracellular to cytoplasm, n-C18:0)
   1,2-Diacyl-sn-glycerol (dioctadecanoyl, n-C18:0) [extracellular] → 1,2-Diacyl-sn-glycerol (dioctadecanoyl, n-C18:0) [cytoplasm]

2. 2-Hydroxyphenylacetate transport in via proton symport reversible
   2-Hydroxyphenylacetate [extracellular] + H+ [extracellular] ⇌ 2-Hydroxyphenylacetate [cytoplasm] + H+ [cytoplasm]

3. Transport of 4-Aminobutyrate  via Proton Symport, Reversible
   4-Aminobutanoate [extracellular] + H+ [extracellular] ⇌ 4-Aminobutanoate [cytoplasm] + H+ [cytoplasm]
   Genes: HJ74_RS00765

4. acetate transporter
   Acetate [extracellular] ⇌ Acetate [cytoplasm]

5. Adenosine Transport Cnt3
   Adenosine [extracellular] + H+ [extracellular] ⇌ Adenosine [cytoplasm] + H+ [cytoplasm]
   Genes: HJ74_RS02265

6. Adenosylcobalamin transport via ABC system
   Adenosylcobalamin [extracellular] + ATP [cytoplasm] + H2O [cytoplasm] → Adenosylcobalamin [cytoplasm] + ADP [cytoplasm] + H+ [cytoplasm] + phosphate [cytoplasm]
   Genes: 1001718.3.463_54.peg

7. L-alanyl-L-aspartate transport via ABC system
   L-alanyl-L-aspartate [extracellular] + ATP [cytoplasm] + H2O [cytoplasm] → ADP [cytoplasm] + L-alanyl-L-aspartate [cytoplasm] + H+ [cytoplasm] + phosphate [cytoplasm]
   Genes: HJ74_RS13190 or HJ74_RS11255 or HJ74_RS24215

8. L-alanyl-L-glutamine transport via ABC system
   L-alanyl-L-glutamine [extracellular] + ATP [cytoplasm] + H2O [cytoplasm] → ADP [cytoplasm] + L-alanyl-L-glutamine [cytoplasm] + H+ [cytoplasm] + phosphate [cytoplasm]
   Genes: HJ74_RS13190 or HJ74_RS11255 or HJ74_RS24215

9. L-alanyl-L-glutamate transport via ABC system
   L-alanyl-L-glutamate [extracellular] + ATP [cytoplasm] + H2O [cytoplasm] → ADP [cytoplasm] + L-alanyl-L-glutamate [cytoplasm] + H+ [cytoplasm] + phosphate [cytoplasm]
   Genes: HJ74_RS13190 or HJ74_RS24215 or HJ74_RS11255

10. L-alanylglycine transport via ABC system
   L-alanylglycine [extracellular] + ATP [cytoplasm] + H2O [cytoplasm] → ADP [cytoplasm] + L-alanylglycine [cytoplasm] + H+ [cytoplasm] + phosphate [cytoplasm]
   Genes: HJ74_RS13190 or HJ74_RS24215 or HJ74_RS11255

11. L-alanyl-L-histidine transport via ABC system
   L-alanyl-L-histidine [extracellular] + ATP [cytoplasm] + H2O [cytoplasm] → ADP [cytoplasm] + L-alanyl-L-histidine [cytoplasm] + H+ [cytoplasm] + phosphate [cytoplasm]
   Genes: HJ74_RS13190 or HJ74_RS11255 or HJ74_RS24215

12. L-alanyl-L-leucine transport via ABC system
   L-alanyl-L-leucine [extracellular] + ATP [cytoplasm] + H2O [cytoplasm] → ADP [cytoplasm] + L-alanyl-L-leucine [cytoplasm] + H+ [cytoplasm] + phosphate [cytoplasm]
   Genes: HJ74_RS13190 or HJ74_RS24215 or HJ74_RS11255

13. Transport of Alanine via Pat4
   L-alanine [extracellular] ⇌ L-alanine [cytoplasm]
   Genes: 1001718.3.4198.peg

14. L-alanyl-L-threonine transport via ABC system
   L-alanyl-L-threonine [extracellular] + ATP [cytoplasm] + H2O [cytoplasm] → ADP [cytoplasm] + L-alanyl-L-threonine [cytoplasm] + H+ [cytoplasm] + phosphate [cytoplasm]
   Genes: HJ74_RS13190 or HJ74_RS11255 or HJ74_RS24215

15. Allatoin transport in via proton symport
   Allantoin [extracellular] + H+ [extracellular] ⇌ Allantoin [cytoplasm] + H+ [cytoplasm]
   Genes: HJ74_RS08355 or HJ74_RS16475 or HJ74_RS11570

16. L-arabinose transport via ABC system, EC 3.6.3.17
   L-arabinose [extracellular] + ATP [cytoplasm] + H2O [cytoplasm] → ADP [cytoplasm] + L-arabinose [cytoplasm] + H+ [cytoplasm] + phosphate [cytoplasm]
   Genes: HJ74_RS17525 and unknown genes

17. butanesulfonate transport via ABC system
   ATP [cytoplasm] + butanesulfonate [extracellular] + H2O [cytoplasm] → ADP [cytoplasm] + butanesulfonate [cytoplasm] + H+ [cytoplasm] + phosphate [cytoplasm]
   Genes: HJ74_RS15610 and (HJ74_RS21630 or HJ74_RS15605) and HJ74_RS15600

18. Benzamide transport via proton symport
   Benzamide [extracellular] + H+ [extracellular] ⇌ Benzamide [cytoplasm] + H+ [cytoplasm]

19. beta-glucuronidase reaction product export Benzoate
   benzoate [cytoplasm] → benzoate [extracellular]

20. Calcium transport via proton antiport, irreversible
   calcium(2+) [extracellular] + H+ [cytoplasm] → calcium(2+) [cytoplasm] + H+ [extracellular]

21. Cob(1)alamin transport via ABC system, EC 3.6.3.33
   ATP [cytoplasm] + Cob(I)alamin [extracellular] + H2O [cytoplasm] → ADP [cytoplasm] + Cob(I)alamin [cytoplasm] + H+ [cytoplasm] + phosphate [cytoplasm]
   Genes: HJ74_RS23740 and HJ74_RS23735 and unknown genes

22. Cob(II)alamin transport via ABC system
   ATP [cytoplasm] + Cob(II)alamin [extracellular] + H2O [cytoplasm] → ADP [cytoplasm] + Cob(II)alamin [cytoplasm] + H+ [cytoplasm] + phosphate [cytoplasm]
   Genes: unknown gene and HJ74_RS23735 and HJ74_RS23740

23. cadmium transport out via ABC system, EC 3.6.3.3, 3.6.3.46
   ATP [cytoplasm] + Cadmium [cytoplasm] + H2O [cytoplasm] → ADP [cytoplasm] + Cadmium [extracellular] + H+ [cytoplasm] + phosphate [cytoplasm]
   Genes: HJ74_RS01030 or HJ74_RS05245 or HJ74_RS24080

24. cadmium transport out via antiport, reversible
   Cadmium [cytoplasm] + H+ [extracellular] + potassium [extracellular] ⇌ Cadmium [extracellular] + H+ [cytoplasm] + potassium [cytoplasm]
   Genes: HJ74_RS12765 or HJ74_RS25550

25. potassium transport via uniport reversible (facilitated diffusion)
   potassium [extracellular] ⇌ potassium [cytoplasm]

26. potassium proton antiporter irreversible
   H+ [extracellular] + potassium [cytoplasm] → H+ [cytoplasm] + potassium [extracellular]
   Genes: HJ74_RS10490 or HJ74_RS01650 or HJ74_RS10495

27. H+/K+ Gastric/Non-Gastric P-ATPase And ABC ATPase, EC 3.6.3.10, 3.6.3.12
   ATP [cytoplasm] + H2O [cytoplasm] + potassium [extracellular] → ADP [cytoplasm] + H+ [extracellular] + potassium [cytoplasm] + phosphate [cytoplasm]
   Genes: HJ74_RS09250 or HJ74_RS09245 or HJ74_RS09255

28. Zinc transport out via antiport
   H+ [extracellular] + potassium [extracellular] + Zinc [cytoplasm] ⇌ H+ [cytoplasm] + potassium [cytoplasm] + Zinc [extracellular]
   Genes: HJ74_RS12765 or HJ74_RS25550

29. zinc transport via ABC system, EC 3.6.3.5
   ATP [cytoplasm] + H2O [cytoplasm] + Zinc [extracellular] → ADP [cytoplasm] + H+ [cytoplasm] + phosphate [cytoplasm] + Zinc [cytoplasm]
   Genes: (HJ74_RS13900 or HJ74_RS23605) and (HJ74_RS23600 or HJ74_RS13895) and (HJ74_RS13905 or HJ74_RS23610)

30. L-cysteinylglycine transport via ABC system
   ATP [cytoplasm] + L-cysteinylglycine [extracellular] + H2O [cytoplasm] → ADP [cytoplasm] + L-cysteinylglycine [cytoplasm] + H+ [cytoplasm] + phosphate [cytoplasm]
   Genes: HJ74_RS13190 or HJ74_RS11255 or HJ74_RS24215

31. CO2 Transporter via Diffusion
   CO2 [extracellular] ⇌ CO2 [cytoplasm]

32. cobalt transport in/out via permease (no H+)
   Co2+ [cytoplasm] ⇌ Co2+ [extracellular]
   Genes: HJ74_RS19685

33. cytosine transport in via proton symport
   cytosine [extracellular] + H+ [extracellular] → cytosine [cytoplasm] + H+ [cytoplasm]
   Genes: HJ74_RS08355 or HJ74_RS16475 or HJ74_RS11570

34. Cytidine Transport in via Proton Symport, Reversible
   Cytidine [extracellular] + H+ [extracellular] ⇌ Cytidine [cytoplasm] + H+ [cytoplasm]
   Genes: HJ74_RS02265

35. deoxyadenosine transport in via proton symport reversible
   2-deoxyadenosine [extracellular] + H+ [extracellular] ⇌ 2-deoxyadenosine [cytoplasm] + H+ [cytoplasm]
   Genes: unknown gene and HJ74_RS02265

36. D-Alanine Transport via Proton Symport
   D-alanine [extracellular] + H+ [extracellular] ⇌ D-alanine [cytoplasm] + H+ [cytoplasm]
   Genes: HJ74_RS05860 or (unknown gene and HJ74_RS05860)

37. deoxycytidine transport in via proton symport reversible
   Deoxycytidine [extracellular] + H+ [extracellular] ⇌ Deoxycytidine [cytoplasm] + H+ [cytoplasm]
   Genes: HJ74_RS02265

38. Gemcitabine (2,2-difluorodeoxycytidine) Purine nucleoside ABC transporter
   ATP [cytoplasm] + Gemcitabine [extracellular] + H2O [cytoplasm] → ADP [cytoplasm] + Gemcitabine [cytoplasm] + H+ [cytoplasm] + phosphate [cytoplasm]

39. 2,2-Difluorodeoxyuridine export
   2,2-Difluorodeoxyuridine [cytoplasm] → 2,2-Difluorodeoxyuridine [extracellular]

40. deoxyguanosine transport in via proton symport
   Deoxyguanosine [extracellular] + H+ [extracellular] → Deoxyguanosine [cytoplasm] + H+ [cytoplasm]
   Genes: HJ74_RS02265

41. 2,3-dihydroxicinnamic acid transport in via proton symport reversible
   2,3-dihydroxicinnamic acid [extracellular] + H+ [extracellular] ⇌ 2,3-dihydroxicinnamic acid [cytoplasm] + H+ [cytoplasm]

42. 3-(2,3-Dihydroxyphenyl)propanoate transport in via proton symport reversible
   3-(2,3-Dihydroxyphenyl)propanoate [extracellular] + H+ [extracellular] ⇌ 3-(2,3-Dihydroxyphenyl)propanoate [cytoplasm] + H+ [cytoplasm]

43. deoxyinosine transport in via proton symport
   Deoxyinosine [extracellular] + H+ [extracellular] → Deoxyinosine [cytoplasm] + H+ [cytoplasm]
   Genes: HJ74_RS02265

44. d_Serine transport via proton symport
   H+ [extracellular] + D-serine [extracellular] ⇌ H+ [cytoplasm] + D-serine [cytoplasm]
   Genes: HJ74_RS05860

45. deoxyuridine transport in via proton symport
   Deoxyuridine [extracellular] + H+ [extracellular] → Deoxyuridine [cytoplasm] + H+ [cytoplasm]
   Genes: HJ74_RS02265

46. Ethanolamine transport in via proton symport
   Ethanolamine [extracellular] + H+ [extracellular] → Ethanolamine [cytoplasm] + H+ [cytoplasm]
   Genes: HJ74_RS11690 or HJ74_RS06040

47. ethanesulfonate transport via ABC system
   ATP [cytoplasm] + ethanesulfonate [extracellular] + H2O [cytoplasm] → ADP [cytoplasm] + ethanesulfonate [cytoplasm] + H+ [cytoplasm] + phosphate [cytoplasm]
   Genes: HJ74_RS15610 and (HJ74_RS21630 or HJ74_RS15605) and HJ74_RS15600

48. iron (II) transport via ABC system
   ATP [cytoplasm] + Fe2+ [extracellular] + H2O [cytoplasm] → ADP [cytoplasm] + Fe2+ [cytoplasm] + H+ [cytoplasm] + phosphate [cytoplasm]

49. iron (III) transport via ABC system, EC 3.6.3.30
   ATP [cytoplasm] + Fe3+ [extracellular] + H2O [cytoplasm] → ADP [cytoplasm] + Fe3+ [cytoplasm] + H+ [cytoplasm] + phosphate [cytoplasm]

50. iron III transport
   Fe3+ [extracellular] → Fe3+ [cytoplasm]
   Genes: HJ74_RS21155 and (HJ74_RS21160 or HJ74_RS21165)

51. iron (III) dicitrate transport via ABC system
   ATP [cytoplasm] + 2 Citrate [extracellular] + Fe3+ [extracellular] + H2O [cytoplasm] → ADP [cytoplasm] + 2 Citrate [cytoplasm] + Fe3+ [cytoplasm] + H+ [cytoplasm] + phosphate [cytoplasm]
   Genes: HJ74_RS08555

52. Glycoaldehydye reversible transport
   glycolaldehyde [extracellular] ⇌ glycolaldehyde [cytoplasm]

53. D-glucose transport via ABC system, EC 3.6.3.17
   ATP [cytoplasm] + D-glucose [extracellular] + H2O [cytoplasm] → ADP [cytoplasm] + D-glucose [cytoplasm] + H+ [cytoplasm] + phosphate [cytoplasm]
   Genes: unknown genes and HJ74_RS17525

54. D-glucose transport in via proton symport
   D-glucose [extracellular] + H+ [extracellular] → D-glucose [cytoplasm] + H+ [cytoplasm]
   Genes: HJ74_RS12705 or HJ74_RS13330

55. Glycyl-L-asparagine transport via ABC system
   ATP [cytoplasm] + Glycyl-L-asparagine [extracellular] + H2O [cytoplasm] → ADP [cytoplasm] + Glycyl-L-asparagine [cytoplasm] + H+ [cytoplasm] + phosphate [cytoplasm]
   Genes: HJ74_RS13190 or HJ74_RS11255 or HJ74_RS24215

56. Glycyl-L-aspartate transport via ABC system
   ATP [cytoplasm] + Glycyl-L-aspartate [extracellular] + H2O [cytoplasm] → ADP [cytoplasm] + Glycyl-L-aspartate [cytoplasm] + H+ [cytoplasm] + phosphate [cytoplasm]
   Genes: HJ74_RS13190 or HJ74_RS11255 or HJ74_RS24215

57. Glycine betaine transport via ABC system
   ATP [cytoplasm] + glycine betaine [extracellular] + H2O [cytoplasm] → ADP [cytoplasm] + glycine betaine [cytoplasm] + H+ [cytoplasm] + phosphate [cytoplasm]
   Genes: HJ74_RS25000 or HJ74_RS20830 or HJ74_RS25005 or HJ74_RS25010 or HJ74_RS24990

58. Gly-Cys ABC transporter
   ATP [cytoplasm] + Gly-Cys [extracellular] + H2O [cytoplasm] → ADP [cytoplasm] + Gly-Cys [cytoplasm] + H+ [cytoplasm] + phosphate [cytoplasm]
   Genes: HJ74_RS13190 or HJ74_RS11255 or HJ74_RS24215

59. Glycerol Transport via Channel
   Glycerol [cytoplasm] ⇌ Glycerol [extracellular]
   Genes: HJ74_RS24435

60. Glycyl-L-glutamine transport via ABC system
   ATP [cytoplasm] + Glycyl-L-glutamine [extracellular] + H2O [cytoplasm] → ADP [cytoplasm] + Glycyl-L-glutamine [cytoplasm] + H+ [cytoplasm] + phosphate [cytoplasm]
   Genes: HJ74_RS13190 or HJ74_RS24215 or HJ74_RS11255

61. Glycyl-L-glutamate transport via ABC system
   ATP [cytoplasm] + Glycyl-L-glutamate [extracellular] + H2O [cytoplasm] → ADP [cytoplasm] + Glycyl-L-glutamate [cytoplasm] + H+ [cytoplasm] + phosphate [cytoplasm]
   Genes: HJ74_RS13190 or HJ74_RS24215 or HJ74_RS11255

62. Transport of Glycylleucine by the Apical Pept1 Amino Acid Transporters
   Glycylleucine [extracellular] + H+ [extracellular] → Glycylleucine [cytoplasm] + H+ [cytoplasm]
   Genes: HJ74_RS13190 or HJ74_RS11255 or HJ74_RS24215

63. Glycyl-L-methionine transport via ABC system
   ATP [cytoplasm] + Glycyl-L-methionine [extracellular] + H2O [cytoplasm] → ADP [cytoplasm] + Glycyl-L-methionine [cytoplasm] + H+ [cytoplasm] + phosphate [cytoplasm]
   Genes: HJ74_RS13190 or HJ74_RS24215 or HJ74_RS11255

64. Glycyl-L-phenylalanine transport via ABC system
   ATP [cytoplasm] + Glycylphenylalanine [extracellular] + H2O [cytoplasm] → ADP [cytoplasm] + Glycylphenylalanine [cytoplasm] + H+ [cytoplasm] + phosphate [cytoplasm]
   Genes: HJ74_RS13190 or HJ74_RS11255 or HJ74_RS24215

65. Glycyl-L-proline transport via ABC system
   ATP [cytoplasm] + Glycylproline [extracellular] + H2O [cytoplasm] → ADP [cytoplasm] + Glycylproline [cytoplasm] + H+ [cytoplasm] + phosphate [cytoplasm]
   Genes: HJ74_RS13190 or HJ74_RS11255 or HJ74_RS24215

66. Glycyl-L-tyrosine transport via ABC system
   ATP [cytoplasm] + Glycyl-L-tyrosine [extracellular] + H2O [cytoplasm] → ADP [cytoplasm] + Glycyl-L-tyrosine [cytoplasm] + H+ [cytoplasm] + phosphate [cytoplasm]
   Genes: HJ74_RS13190 or HJ74_RS11255 or HJ74_RS24215

67. Glycine Reversible Transport via Proton Symport
   Glycine [extracellular] + H+ [extracellular] ⇌ Glycine [cytoplasm] + H+ [cytoplasm]
   Genes: 1001718.3.4198_7.peg

68. Guanosine Transport in via Proton Symport Reversible
   Guanosine [extracellular] + H+ [extracellular] ⇌ Guanosine [cytoplasm] + H+ [cytoplasm]
   Genes: HJ74_RS02265

69. H2O Transport via Diffusion
   H2O [extracellular] ⇌ H2O [cytoplasm]

70. Heme transport via ABC system, EC 3.6.3.41
   ATP [cytoplasm] + H2O [cytoplasm] + Protoheme [extracellular] → ADP [cytoplasm] + H+ [cytoplasm] + Protoheme [cytoplasm] + phosphate [cytoplasm]

71. hexanesulfonate transport via ABC system
   ATP [cytoplasm] + H2O [cytoplasm] + hexanesulfonate [extracellular] → ADP [cytoplasm] + H+ [cytoplasm] + hexanesulfonate [cytoplasm] + phosphate [cytoplasm]
   Genes: HJ74_RS15610 and (HJ74_RS15605 or HJ74_RS21630) and HJ74_RS15600

72. Mercury (Hg+2) ABC transporter
   ATP [cytoplasm] + H2O [cytoplasm] + Hg2+ [cytoplasm] → ADP [cytoplasm] + H+ [cytoplasm] + Hg2+ [extracellular] + phosphate [cytoplasm]
   Genes: HJ74_RS01030 or HJ74_RS24080 or HJ74_RS05245

73. Transport of L-Histidine by Y+ Transporter
   L-histidine [cytoplasm] ⇌ L-histidine [extracellular]
   Genes: 1001718.3.2478_16.peg

74. Hypoxanthine transport irreversible
   Hypoxanthine [extracellular] → Hypoxanthine [cytoplasm]
   Genes: HJ74_RS08740

75. L-isoleucine transport via ABC system
   ATP [cytoplasm] + H2O [cytoplasm] + L-isoleucine [extracellular] → ADP [cytoplasm] + H+ [cytoplasm] + L-isoleucine [cytoplasm] + phosphate [cytoplasm]
   Genes: 1001718.3.2770_24.peg or 1001718.3.2771_25.peg or 1001718.3.2772_26.peg or 1001718.3.2773_23.peg or 1001718.3.2774_22.peg

76. Inosine Transport in via Proton Symport, Reversible
   H+ [extracellular] + Inosine [extracellular] ⇌ H+ [cytoplasm] + Inosine [cytoplasm]
   Genes: HJ74_RS02265

77. isethionate transport via ABC system
   ATP [cytoplasm] + H2O [cytoplasm] + Isethionic acid [extracellular] → ADP [cytoplasm] + H+ [cytoplasm] + Isethionic acid [cytoplasm] + phosphate [cytoplasm]
   Genes: (HJ74_RS15605 or HJ74_RS21630) and HJ74_RS15610 and HJ74_RS15600

78. L-cysteate transport via ABC system
   L-cysteate(1-) [extracellular] + ATP [cytoplasm] + H2O [cytoplasm] → L-cysteate(1-) [cytoplasm] + ADP [cytoplasm] + H+ [cytoplasm] + phosphate [cytoplasm]
   Genes: HJ74_RS15600 and HJ74_RS15610 and (HJ74_RS15605 or HJ74_RS21630)

79. L-leucine transport via ABC system
   ATP [cytoplasm] + H2O [cytoplasm] + L-leucine [extracellular] → ADP [cytoplasm] + H+ [cytoplasm] + L-leucine [cytoplasm] + phosphate [cytoplasm]
   Genes: 1001718.3.2770_24.peg or 1001718.3.2771_25.peg or 1001718.3.2772_26.peg or 1001718.3.2773_23.peg or 1001718.3.2774_22.peg

80. L-lysine transport out via proton antiport reversible
   H+ [extracellular] + L-lysine [cytoplasm] ⇌ H+ [cytoplasm] + L-lysine [extracellular]
   Genes: HJ74_RS03260

81. maltohexaose transport via ABC system
   ATP [cytoplasm] + H2O [cytoplasm] + Maltohexaose [extracellular] → ADP [cytoplasm] + H+ [cytoplasm] + Maltohexaose [cytoplasm] + phosphate [cytoplasm]
   Genes: HJ74_RS19705 or HJ74_RS19700 or HJ74_RS19715

82. Maltotriose transport via ABC system, EC 3.6.3
   ATP [cytoplasm] + H2O [cytoplasm] + maltotriose [extracellular] → ADP [cytoplasm] + H+ [cytoplasm] + maltotriose [cytoplasm] + phosphate [cytoplasm]
   Genes: HJ74_RS19715 and HJ74_RS19705 and unknown gene and HJ74_RS19700

83. maltose transport via ABC system, EC 3.6.3.19
   ATP [cytoplasm] + H2O [cytoplasm] + Maltose [extracellular] → ADP [cytoplasm] + H+ [cytoplasm] + Maltose [cytoplasm] + phosphate [cytoplasm]
   Genes: HJ74_RS19700 or (HJ74_RS17525 and unknown genes or (HJ74_RS19705 and unknown gene and HJ74_RS19715)

84. L-methionyl-L-alanine transport via ABC system
   ATP [cytoplasm] + H2O [cytoplasm] + L-methionyl-L-alanine [extracellular] → ADP [cytoplasm] + H+ [cytoplasm] + L-methionyl-L-alanine [cytoplasm] + phosphate [cytoplasm]
   Genes: HJ74_RS13190 or HJ74_RS11255 or HJ74_RS24215

85. D-methionine transport via ABC system
   ATP [cytoplasm] + H2O [cytoplasm] + D-Methionine [extracellular] → ADP [cytoplasm] + H+ [cytoplasm] + D-Methionine [cytoplasm] + phosphate [cytoplasm]
   Genes: unknown gene and HJ74_RS11625 and HJ74_RS11635

86. L-methionine S-oxide transport via ABC system
   ATP [cytoplasm] + H2O [cytoplasm] + L-Methionine Sulfoxide [extracellular] → ADP [cytoplasm] + H+ [cytoplasm] + L-Methionine Sulfoxide [cytoplasm] + phosphate [cytoplasm]
   Genes: HJ74_RS11625 and HJ74_RS11635 and unknown gene

87. L-methionine R-oxide transport via ABC system
   ATP [cytoplasm] + H2O [cytoplasm] + L-methionine-R-sulfoxide [extracellular] → ADP [cytoplasm] + H+ [cytoplasm] + L-methionine-R-sulfoxide [cytoplasm] + phosphate [cytoplasm]
   Genes: unknown gene and HJ74_RS11625 and HJ74_RS11635

88. L-methionine transport via ABC system
   ATP [cytoplasm] + H2O [cytoplasm] + L-methionine [extracellular] → ADP [cytoplasm] + H+ [cytoplasm] + L-methionine [cytoplasm] + phosphate [cytoplasm]
   Genes: 1001718.3.2986_24.peg or 1001718.3.2987_23.peg or 1001718.3.2988_25.peg or 1001718.3.4203_23.peg

89. Menaquinone Secretion/ Uptake (Menaquinone 8)
   Menaquinone 8 [cytoplasm] ⇌ Menaquinone 8 [extracellular]

90. manganese transport in via proton symport
   H+ [extracellular] + Mn2+ [extracellular] → H+ [cytoplasm] + Mn2+ [cytoplasm]
   Genes: HJ74_RS14120 or HJ74_RS12070 or HJ74_RS21800 or HJ74_RS01660

91. MOPS transport via ABC system
   ATP [cytoplasm] + H2O [cytoplasm] + 3-(n-Morpholino)Propanesulfonic Acid [extracellular] → ADP [cytoplasm] + H+ [cytoplasm] + 3-(n-Morpholino)Propanesulfonic Acid [cytoplasm] + phosphate [cytoplasm]
   Genes: HJ74_RS15600 and (HJ74_RS21630 or HJ74_RS15605) and HJ74_RS15610

92. methanesulfonate transport via ABC system (periplasm)
   ATP [cytoplasm] + H2O [cytoplasm] + methanesulfonate [extracellular] → ADP [cytoplasm] + H+ [cytoplasm] + methanesulfonate [cytoplasm] + phosphate [cytoplasm]
   Genes: HJ74_RS15600 and (HJ74_RS21630 or HJ74_RS15605) and HJ74_RS15610

93. Sodium Proton Antiporter (H:Na Is 1:1)
   H+ [extracellular] + Sodium [cytoplasm] ⇌ H+ [cytoplasm] + Sodium [extracellular]
   Genes: HJ74_RS10510 or HJ74_RS03945 or (HJ74_RS03945 and unknown gene)

94. Transport of Ammonium ion, EC 3.2.1.18
   Ammonium [extracellular] ⇌ Ammonium [cytoplasm]

95. nickel transport via ABC system, EC 3.6.3.24
   ATP [cytoplasm] + H2O [cytoplasm] + nickel [extracellular] → ADP [cytoplasm] + H+ [cytoplasm] + nickel [cytoplasm] + phosphate [cytoplasm]
   Genes: HJ74_RS17095

96. NMN permease
   NMN [extracellular] → NMN [cytoplasm]
   Genes: 1001718.3.3428_8.peg

97. nitrate transport in via proton symport
   H+ [extracellular] + Nitrate [extracellular] → H+ [cytoplasm] + Nitrate [cytoplasm]
   Genes: HJ74_RS07895

98. nitrate transport in via nitrite antiport
   Nitrite [cytoplasm] + Nitrate [extracellular] → Nitrite [extracellular] + Nitrate [cytoplasm]
   Genes: 1001718.3.3769_9.peg

99. O2 transport in via diffusion
   O2 [extracellular] → O2 [cytoplasm]

100. Oxalate secretion by diffusion
   oxalate(2-) [cytoplasm] → oxalate(2-) [extracellular]

101. Lead (Pb+2) ABC transporter
   ATP [cytoplasm] + H2O [cytoplasm] + Lead [cytoplasm] → ADP [cytoplasm] + H+ [cytoplasm] + Lead [extracellular] + phosphate [cytoplasm]
   Genes: HJ74_RS24080 or HJ74_RS05245 or HJ74_RS01030

102. pimelate transport via diffusion, reversible
   Pimelate [extracellular] ⇌ Pimelate [cytoplasm]

103. phosphate transport via ABC system, EC 3.6.3.27
   ATP [cytoplasm] + H2O [cytoplasm] + phosphate [extracellular] → ADP [cytoplasm] + H+ [cytoplasm] + 2 phosphate [cytoplasm]
   Genes: (HJ74_RS13060 or HJ74_RS01040) and (HJ74_RS13055 or HJ74_RS01045) and (HJ74_RS13050 or HJ74_RS01050) and (HJ74_RS13065 or HJ74_RS01035)

104. Transport of Orthophosphate, EC 3.2.1.18
   H+ [extracellular] + phosphate [extracellular] ⇌ H+ [cytoplasm] + phosphate [cytoplasm]
   Genes: HJ74_RS05420 or HJ74_RS01070

105. Pantothenate sodium symporter
   Sodium [extracellular] + (R)-Pantothenate [extracellular] → Sodium [cytoplasm] + (R)-Pantothenate [cytoplasm]
   Genes: 1001718.3.4628.peg

106. Diphosphate export via proton symport
   H+ [cytoplasm] + Diphosphate [cytoplasm] → H+ [extracellular] + Diphosphate [extracellular]
   Genes: HJ74_RS05420 or HJ74_RS01070

107. Transport of Proline via Pat4
   L-proline [extracellular] ⇌ L-proline [cytoplasm]
   Genes: HJ74_RS14295 or HJ74_RS15375

108. L-proline transport via ABC system
   ATP [cytoplasm] + H2O [cytoplasm] + L-proline [extracellular] → ADP [cytoplasm] + H+ [cytoplasm] + phosphate [cytoplasm] + L-proline [cytoplasm]
   Genes: HJ74_RS25000 or HJ74_RS20830 or HJ74_RS25005 or HJ74_RS25010

109. L proline transport in via proton symport
   H+ [extracellular] + L-proline [extracellular] → H+ [cytoplasm] + L-proline [cytoplasm]
   Genes: HJ74_RS15375 or HJ74_RS14295

110. L-serine reversible transport via proton symport
   H+ [extracellular] + L-serine [extracellular] ⇌ H+ [cytoplasm] + L-serine [cytoplasm]
   Genes: HJ74_RS05860

111. spermidine transport via ABC system, EC 3.6.3.31
   ATP [cytoplasm] + H2O [cytoplasm] + Spermidine [extracellular] → ADP [cytoplasm] + H+ [cytoplasm] + phosphate [cytoplasm] + Spermidine [cytoplasm]

112. succinate transport via proton symport
   H+ [extracellular] + Succinate [extracellular] ⇌ H+ [cytoplasm] + Succinate [cytoplasm]

113. sulfoacetate transport via ABC system
   ATP [cytoplasm] + H2O [cytoplasm] + sulfoacetate [extracellular] → ADP [cytoplasm] + H+ [cytoplasm] + phosphate [cytoplasm] + sulfoacetate [cytoplasm]
   Genes: HJ74_RS15610 and (HJ74_RS15605 or HJ74_RS21630) and HJ74_RS15600

114. sulfate transport via ABC system, EC 3.6.3.25
   ATP [cytoplasm] + H2O [cytoplasm] + sulfate [extracellular] → ADP [cytoplasm] + H+ [cytoplasm] + phosphate [cytoplasm] + sulfate [cytoplasm]
   Genes: HJ74_RS17830 and HJ74_RS17835 and (HJ74_RS02975 or HJ74_RS17840) and (HJ74_RS14390 or HJ74_RS17825)

115. taurine transport via ABC system, EC 3.6.3.36
   ATP [cytoplasm] + H2O [cytoplasm] + Taurine [extracellular] → ADP [cytoplasm] + H+ [cytoplasm] + phosphate [cytoplasm] + Taurine [cytoplasm]
   Genes: (HJ74_RS15600 and HJ74_RS15610 and (HJ74_RS15605 or HJ74_RS21630)) or HJ74_RS15800

116. Thymidine Transport in via Proton Symport Reversible
   H+ [extracellular] + Thymidine [extracellular] ⇌ H+ [cytoplasm] + Thymidine [cytoplasm]
   Genes: HJ74_RS02265

117. Thiamine Transport in via Proton Antiport
   H+ [cytoplasm] + Thiamin [extracellular] ⇌ H+ [extracellular] + Thiamin [cytoplasm]
   Genes: HJ74_RS08355 or HJ74_RS16475 or HJ74_RS11570

118. thiosulfate transport via ABC system, EC 3.6.3.25
   ATP [cytoplasm] + H2O [cytoplasm] + thiosulfate(2-) [extracellular] → ADP [cytoplasm] + H+ [cytoplasm] + phosphate [cytoplasm] + thiosulfate(2-) [cytoplasm]
   Genes: HJ74_RS02975 or HJ74_RS17840 or HJ74_RS14390 or HJ74_RS17825

119. uracil transport in via proton symport
   H+ [extracellular] + uracil [extracellular] → H+ [cytoplasm] + uracil [cytoplasm]
   Genes: HJ74_RS08355 or HJ74_RS16475 or HJ74_RS11570

120. Uridine Transport in via Proton Symport Reversible
   H+ [extracellular] + Uridine [extracellular] ⇌ H+ [cytoplasm] + Uridine [cytoplasm]
   Genes: HJ74_RS02265

121. L-valine transport via ABC system
   ATP [cytoplasm] + H2O [cytoplasm] + L-valine [extracellular] → ADP [cytoplasm] + H+ [cytoplasm] + phosphate [cytoplasm] + L-valine [cytoplasm]
   Genes: 1001718.3.2770_24.peg or 1001718.3.2771_25.peg or 1001718.3.2772_26.peg or 1001718.3.2773_23.peg or 1001718.3.2774_22.peg

122. xanthine transport in via proton symport
   H+ [extracellular] + Xanthine [extracellular] → H+ [cytoplasm] + Xanthine [cytoplasm]
   Genes: 1001718.3.3119.peg

123. Major Facilitator(MFS) TCDB:2.A.1.14.6
   Chloride [extracellular] ⇌ Chloride [cytoplasm]

124. 7-Aminoclonazepam transport, reversible, hypothetical reaction
   7-Aminoclonazepam [extracellular] ⇌ 7-Aminoclonazepam [cytoplasm]

125. 7-Amino Nitrozepam transport, reversible, hypothetical reaction
   7-Amino Nitrozepam [extracellular] ⇌ 7-Amino Nitrozepam [cytoplasm]

126. Chloramphenicol transport, reversible, hypothetical reaction
   Chloramphenicol [extracellular] ⇌ Chloramphenicol [cytoplasm]

127. Clonazepam transport, reversible, hypothetical reaction
   Clonazepam [extracellular] ⇌ Clonazepam [cytoplasm]

128. Nitrosochloramphenicol transport, reversible, hypothetical reaction
   Nitrosochloramphenicol [extracellular] ⇌ Nitrosochloramphenicol [cytoplasm]

129. Nitrazepam transport, reversible, hypothetical reaction
   Nitrazepam, Benzalin, Neozepam [extracellular] ⇌ Nitrazepam, Benzalin, Neozepam [cytoplasm]

130. Copper transport via ABC system, EC 3.6.3.4
   ATP [cytoplasm] + Cu2+ [extracellular] + H2O [cytoplasm] → ADP [cytoplasm] + Cu2+ [cytoplasm] + H+ [cytoplasm] + phosphate [cytoplasm]
   Genes: HJ74_RS05245 or HJ74_RS24080 or HJ74_RS01030

131. Copper export via ATPase, EC 3.6.3, 3.6.3.4
   ATP [cytoplasm] + Cu2+ [cytoplasm] + H2O [cytoplasm] → ADP [cytoplasm] + Cu2+ [extracellular] + H+ [cytoplasm] + phosphate [cytoplasm]
   Genes: HJ74_RS05245 or HJ74_RS24080 or HJ74_RS01030

132. glucose/mannose:H+ permease
   D-Glutamate [extracellular] + H+ [cytoplasm] + D-Mannose [cytoplasm] ⇌ D-Glutamate [cytoplasm] + H+ [extracellular] + D-Mannose [extracellular]
   Genes: HJ74_RS13330 or HJ74_RS12705

133. D-mannose transport in via proton symport reversible
   H+ [extracellular] + D-Mannose [extracellular] ⇌ H+ [cytoplasm] + D-Mannose [cytoplasm]
   Genes: HJ74_RS12705 or HJ74_RS13330

134. magnesium transport via ABC system, EC 3.6.3.2
   ATP [cytoplasm] + H2O [cytoplasm] + magnesium [extracellular] → ADP [cytoplasm] + H+ [cytoplasm] + magnesium [cytoplasm] + phosphate [cytoplasm]

135. magnesium transport in/out via permease (no H+)
   magnesium [cytoplasm] ⇌ magnesium [extracellular]
   Genes: HJ74_RS19685